Histidine metabolism in Acinetobacter baumannii strain 470.3347
Subsystem of iCN718 strain model 470.3347, a genome-scale metabolic model of Acinetobacter baumannii strain 470.3347. It holds 18 reactions and 28 genes.

reaction | equation | compartment | EC | gene rule | PMID
ATP phosphoribosyltransferase | ATP C10H12N5O13P3 + 5-Phospho-alpha-D-ribose 1-diphosphate => Diphosphate + 1-(5-Phosphoribosyl)-ATP | cytosol | 2.4.2.17 | ABAYE2593 or ABAYE3132 | -
Phosphoribosyl-ATP pyrophosphatase | H2O + 1-(5-Phosphoribosyl)-ATP => H+ + Diphosphate + 1-(5-Phosphoribosyl)-AMP | cytosol | 3.6.1.31 | ABAYE3428 | -
Phosphoribosyl-AMP cyclohydrolase | H2O + 1-(5-Phosphoribosyl)-AMP => 1-(5-Phosphoribosyl)-5-[(5-phosphoribosylamino)methylideneamino]imidazole-4-carboxamide | cytosol | 3.5.4.19 | ABAYE3428 | -
1-(5-phosphoribosyl)-5-[(5-phosphoribosylamino)methylideneamino)imidazole-4-carboxamide isomerase | 1-(5-Phosphoribosyl)-5-[(5-phosphoribosylamino)methylideneamino]imidazole-4-carboxamide => 5-[(5-phospho-1-deoxyribulos-1-ylamino)methylideneamino]-1-(5-phosphoribosyl)imidazole-4-carboxamide | cytosol | 5.3.1.16 | ABAYE0250 | -
Imidazole-glycerol-3-phosphate synthase | L-Glutamine + 5-[(5-phospho-1-deoxyribulos-1-ylamino)methylideneamino]-1-(5-phosphoribosyl)imidazole-4-carboxamide => 5-Amino-1-(5-Phospho-D-ribosyl)imidazole-4-carboxamide + D-erythro-1-(Imidazol-4-yl)glycerol 3-phosphate + L-Glutamate + H+ | cytosol | 2.4.2.-, 4.1.3.-, 4.3.2. | ABAYE0243 or ABAYE0253 | -
Imidazoleglycerol-phosphate dehydratase | D-erythro-1-(Imidazol-4-yl)glycerol 3-phosphate => H2O + 3-(Imidazol-4-yl)-2-oxopropyl phosphate | cytosol | 4.2.1.19 | ABAYE0254 | -
Histidinol-phosphate transaminase | L-Glutamate + 3-(Imidazol-4-yl)-2-oxopropyl phosphate => 2-Oxoglutarate + L-Histidinol phosphate | cytosol | 2.6.1.9 | ABAYE3130 | -
Histidinol-phosphatase | H2O + L-Histidinol phosphate => L-Histidinol + Phosphate | cytosol | 3.1.3.15 | - | -
Histidinol dehydrogenase | H2O + L-Histidinol + 2 NAD+ => 3 H+ + L-Histidine + 2 NADH | cytosol | 1.1.1.23 | ABAYE3131 | -
HnRNP arginine N methyltransferase | S-Adenosyl-L-methionine + L-Histidine => N pai Methyl L histidine C7H11N3O2 + S-Adenosyl-L-homocysteine + H+ | cytosol | 2.1.1.- | ABAYE0624 or ABAYE2481 or ABAYE2566 or ABAYE2771 or ABAYE2871 | -
Histidyl-tRNA synthetase | ATP C10H12N5O13P3 + L-Histidine + TRNA(His) => AMP C10H12N5O7P + L-Histidyl-tRNA(His) + Diphosphate | cytosol | 6.1.1.21 | ABAYE3262 | -
Histidase r | L-Histidine => Ammonium + Urocanate | cytosol | 4.3.1.3 | ABAYE0076 | -
Urocanase | H2O + Urocanate => 4-Imidazolone-5-propanoate | cytosol | 4.2.1.49 | ABAYE0075 | -
Imidazolonepropionase | 4-Imidazolone-5-propanoate + H2O => N-Formimidoyl-L-glutamate + H+ | cytosol | 3.5.2, 3.5.2.7 | ABAYE0078 | -
Formimidoylglutamase | N-Formimidoyl-L-glutamate + H2O + H+ => Formamide + L-Glutamate | cytosol | 3.5.3.8 | ABAYE0079 | -
Histidine decarboxylase | 2 H+ + L-Histidine <=> CO2 + Histamine extracellular | cytosol | 4.1.1.22, 4.1.1.28 | ABAYE1098 | -
Imidazole acetaldeyde dehydrogenase | H2O + Imidazole-4-acetaldehyde + NAD+ => 2 H+ + Imidazole-4-acetate + NADH | cytosol | 1.2.1.3 | ABAYE1028 or ABAYE1460 or ABAYE2333 or ABAYE2837 | -
FBFMO | 2 Hydantoin-propionate <=> 2 Imidazole-4-acetate + O2 | cytosol | - | ABAYE0129 or ABAYE0435 or ABAYE2606 or ABAYE2614 | -